Glycolysis/gluconeogenesis in Helicobacter pylori CPY6311
Subsystem of AGORA2 Helicobacter pylori CPY6311, a genome-scale metabolic model of Helicobacter pylori CPY6311, version 2.01. It holds 21 reactions and 20 genes.
Reactions are grouped by the subsystem they have in other AGORA2 strains.

1. Acetyl Coenzyme A Synthetase, EC 6.2.1.1
   Acetate + ATP + CoA => Acetyl-CoA + AMP + Diphosphate  (cytoplasm)
   Genes: DV50_RS04490 or WP_001871802.1
   Rhea 23179; KEGG R00235; MetaNetX MNXR95413

2. pyruvate dehydrogenase (dihydrolipoamide) reversible, EC 2.3.1.12
   S-Acetyldihydrolipoamide + CoA <=> Acetyl-CoA + dihydrolipoamide  (cytoplasm)
   MetaNetX MNXR55828

3. pyruvate dehydrogenase (dihydrolipoamide dehydrogenase), EC 1.8.1.4
   dihydrolipoamide + NAD+ => H+ + lipoamide + NADH  (cytoplasm)
   MetaNetX MNXR55548

4. pyruvate dehydrogenase (lipoamide), EC 1.2.4.1
   H+ + lipoamide + Pyruvate => S-Acetyldihydrolipoamide + CO2  (cytoplasm)

5. alcohol dehydrogenase (ethanol), EC 1.1.1.1, 1.1.1.71
   Ethanol + NAD+ <=> Acetaldehyde + H+ + NADH  (cytoplasm)
   Genes: DV50_RS07145 or DV50_RS07145
   Rhea 25293; KEGG R00754; MetaNetX MNXR95725

6. Enolase, EC 4.2.1.11
   D-Glycerate 2-phosphate <=> H2O + Phosphoenolpyruvate  (cytoplasm)
   Genes: 992022.3.185_3.peg
   Rhea 10167; KEGG R00658; MetaNetX MNXR97932

7. Fructose-Bisphosphate Aldolase, EC 4.1.2.13
   D-Fructose 1,6-bisphosphate <=> Dihydroxyacetone phosphate + Glyceraldehyde 3-phosphate  (cytoplasm)
   Genes: 992022.3.207_5.peg
   Rhea 14732; KEGG R01068; MetaNetX MNXR99459

8. Triose-Phosphate Isomerase, EC 5.3.1.1
   Dihydroxyacetone phosphate <=> Glyceraldehyde 3-phosphate  (cytoplasm)
   Genes: 992022.3.226_45.peg
   KEGG R01015; MetaNetX MNXR104918

9. Glyceraldehyde-3-Phosphate Dehydrogenase, EC 1.2.1.12, 1.2.1.59
   Glyceraldehyde 3-phosphate + NAD+ + phosphate <=> 3-Phospho-D-glyceroyl phosphate + H+ + NADH  (cytoplasm)
   Genes: 992022.3.10_11.peg or 992022.3.945_11.peg
   Rhea 10303; KEGG R01061; MetaNetX MNXR100040

10. Diphosphoglyceromutase, EC 5.4.2.4
   3-Phospho-D-glyceroyl phosphate <=> 2,3-bisphosphonato-D-glycerate(5-) + H+  (cytoplasm)
   Genes: DV50_RS08425
   MetaNetX MNXR97765

11. Phosphoglycerate Kinase, EC 2.7.2.3
   3-Phospho-D-glycerate + ATP <=> 3-Phospho-D-glyceroyl phosphate + ADP  (cytoplasm)
   Genes: 992022.3.11_30.peg
   Rhea 14804; KEGG R01512; MetaNetX MNXR102538

12. Fructose-Bisphosphatase, EC 3.1.3.11
   D-Fructose 1,6-bisphosphate + H2O => D-Fructose 6-phosphate + phosphate  (cytoplasm)
   Genes: 992022.3.1524_8.peg
   MetaNetX MNXR99465

13. beta-D-Glucose 6-phosphate ketol-isomerase, EC 5.3.1.9
   beta-D-glucose 6-phosphate <=> D-Fructose 6-phosphate  (cytoplasm)
   Genes: WP_000957636.1 or DV50_RS07860
   MetaNetX MNXR82946

14. Glucose-6-Phosphate Isomerase, EC 5.3.1.9
   D-Glucose 6-phosphate <=> D-Fructose 6-phosphate  (cytoplasm)
   Genes: 992022.3.1166_27.peg
   MetaNetX MNXR102535

15. Hexokinase (D-Glucose:ATP), EC 2.7.1.1, 2.7.1.2
   ATP + D-glucose => ADP + D-Glucose 6-phosphate + H+  (cytoplasm)
   Genes: WP_001126882.1 or DV50_RS07150
   Rhea 17828; KEGG R00299; MetaNetX MNXR100612

16. alpha-D-Glucose 6-phosphate ketol-isomerase, EC 5.3.1.9
   D-Glucose 6-phosphate <=> beta-D-glucose 6-phosphate  (cytoplasm)
   Genes: WP_000957636.1 or DV50_RS07860
   MetaNetX MNXR69084

17. Phosphoglucomutase, EC 5.4.2.2, 5.4.2.5, 5.4.2.8
   D-Glucose 1-phosphate <=> D-Glucose 6-phosphate  (cytoplasm)
   Genes: DV50_RS08425
   KEGG R08639; MetaNetX MNXR102548

18. ATPD-glucose 6-phosphotransferase, EC 2.7.1.1
   ATP + beta D-glucose => ADP + beta-D-glucose 6-phosphate + H+  (cytoplasm)
   Genes: DV50_RS07150 or WP_001126882.1
   MetaNetX MNXR5673

19. Phosphofructokinase, EC 2.7.1.11
   ATP + D-Tagatose 6-phosphate => ADP + H+ + D-Tagatose 1,6-biphosphate  (cytoplasm)
   Genes: WP_033633543.1
   MetaNetX MNXR4173

20. Phosphoglycerate Mutase, EC 5.4.2.1, 5.4.2.11, 5.4.2.12
   D-Glycerate 2-phosphate <=> 3-Phospho-D-glycerate  (cytoplasm)
   Genes: 992022.3.1002_34.peg
   Rhea 15904; KEGG R01518; MetaNetX MNXR102547

21. phosphoenolpyruvate synthase, EC 2.7.9.2
   ATP + H2O + Pyruvate => AMP + 2 H+ + Phosphoenolpyruvate + phosphate  (cytoplasm)
   Genes: WP_001269187.1 or DV50_RS02810
   MetaNetX MNXR4414